Pathway: 2-Oxocarboxylic acid metabolism - Enterococcus saigonensis
KEGG pathway esg01210
Organism: Enterococcus saigonensis (Prokaryotes > Bacteria > Bacilli > Enterococcus)
The steps and any description are KEGG's general ones. This genome's genes are matched to them by orthology.
Class: Pathway map

2-Oxocarboxylic acids, also called 2-oxo acids and alpha-keto acids, are the most elementary set of metabolites that includes pyruvate (2-oxopropanoate), 2-oxobutanoate, oxaloacetate (2-oxosuccinate) and 2-oxoglutarate. This diagram illustrates the architecture of chain extension and modification reaction modules for 2-oxocarboxylic acids. The chain extension module RM001 is a tricarboxylic pathway where acetyl-CoA derived carbon is used to extend the chain length by one. The chain modification modules RM002 (including RM032) and RM033, together with a reductive amination step (RC00006 or RC00036), generate basic and branched-chain amino acids, respectively. The modification module RM030 is used in the biosynthesis of glucosinolates, a class of plant secondary metabolites, for conversion to oxime followed by addition of thio-glucose moiety. Furthermore, the chain extension from 2-oxoadipate to 2-oxosuberate is followed by coenzyme B biosynthesis in methonogenic archaea.

## Valine/isoleucine biosynthesis, pyruvate => valine / 2-oxobutanoate => isoleucine (module M00019, complete in this genome)
1. Pyruvate => (S)-2-Acetolactate. (S)-2-Acetolactate + CO2 <=> 2 Pyruvate (R00226, EC 2.2.1.6). Catalysed by acetolactate synthase I/II/III large subunit: ilvB (EsVE80_10250), EsVE80_13150; acetolactate synthase I/III small subunit: ilvH (EsVE80_10260).
2. (S)-2-Acetolactate <=> 3-Hydroxy-3-methyl-2-oxobutanoic acid (R05071, EC 1.1.1.86). Catalysed by ketol-acid reductoisomerase: ilvC (EsVE80_10270).
3. 3-Hydroxy-3-methyl-2-oxobutanoic acid => (R)-2,3-Dihydroxy-3-methylbutanoate. (R)-2,3-Dihydroxy-3-methylbutanoate + NADP+ <=> 3-Hydroxy-3-methyl-2-oxobutanoic acid + NADPH + H+ (R04440, EC 1.1.1.86). Catalysed by ketol-acid reductoisomerase: ilvC.
Alternative to steps 2-3: (S)-2-Acetolactate => (R)-2,3-Dihydroxy-3-methylbutanoate. (R)-2,3-Dihydroxy-3-methylbutanoate + NADP+ <=> (S)-2-Acetolactate + NADPH + H+ (R04439, EC 1.1.1.86). Catalysed by ketol-acid reductoisomerase: ilvC.
4. (R)-2,3-Dihydroxy-3-methylbutanoate => 3-Methyl-2-oxobutanoic acid. (R)-2,3-Dihydroxy-3-methylbutanoate <=> 3-Methyl-2-oxobutanoic acid + H2O (R04441, EC 4.2.1.9). Catalysed by dihydroxy-acid dehydratase: ilvD (EsVE80_10240).
5. 3-Methyl-2-oxobutanoic acid <=> L-Valine. L-Valine + 2-Oxoglutarate <=> 3-Methyl-2-oxobutanoic acid + L-Glutamate (R01214, EC 2.6.1.42). Catalysed by branched-chain amino acid aminotransferase: ilvE (EsVE80_17110).
6. New starting compound: 2-Oxobutanoate => (S)-2-Aceto-2-hydroxybutanoate. Pyruvate + 2-Oxobutanoate <=> (S)-2-Aceto-2-hydroxybutanoate + CO2 (R08648, EC 2.2.1.6). Catalysed by acetolactate synthase I/II/III large subunit: ilvB, EsVE80_13150; acetolactate synthase I/III small subunit: ilvH.
7. (S)-2-Aceto-2-hydroxybutanoate <=> (R)-3-Hydroxy-3-methyl-2-oxopentanoate (R05069, EC 1.1.1.86). Catalysed by ketol-acid reductoisomerase: ilvC.
8. (R)-3-Hydroxy-3-methyl-2-oxopentanoate => (R)-2,3-Dihydroxy-3-methylpentanoate. (R)-2,3-Dihydroxy-3-methylpentanoate + NADP+ <=> (R)-3-Hydroxy-3-methyl-2-oxopentanoate + NADPH + H+ (R05068, EC 1.1.1.86). Catalysed by ketol-acid reductoisomerase: ilvC.
9. (R)-2,3-Dihydroxy-3-methylpentanoate => (S)-3-Methyl-2-oxopentanoic acid. (R)-2,3-Dihydroxy-3-methylpentanoate <=> (S)-3-Methyl-2-oxopentanoic acid + H2O (R05070, EC 4.2.1.9). Catalysed by dihydroxy-acid dehydratase: ilvD.
10. (S)-3-Methyl-2-oxopentanoic acid <=> L-Isoleucine. L-Isoleucine + 2-Oxoglutarate <=> (S)-3-Methyl-2-oxopentanoic acid + L-Glutamate (R02199, EC 2.6.1.42). Catalysed by branched-chain amino acid aminotransferase: ilvE.

## Leucine biosynthesis, 2-oxoisovalerate => 2-oxoisocaproate (module M00432, complete in this genome)
1. 3-Methyl-2-oxobutanoic acid + Acetyl-CoA => alpha-Isopropylmalate. alpha-Isopropylmalate + CoA <=> Acetyl-CoA + 3-Methyl-2-oxobutanoic acid + H2O (R01213, EC 2.3.3.13). Catalysed by 2-isopropylmalate synthase: leuA (EsVE80_20460).
2. alpha-Isopropylmalate => (2R,3S)-3-Isopropylmalate. alpha-Isopropylmalate <=> 2-Isopropylmaleate + H2O (R03968, EC 4.2.1.33). Catalysed by 3-isopropylmalate/(R)-2-methylmalate dehydratase large subunit: EsVE80_20430; 3-isopropylmalate/(R)-2-methylmalate dehydratase small subunit: leuD (EsVE80_20420). Then: (2R,3S)-3-Isopropylmalate <=> 2-Isopropylmaleate + H2O (R04001, EC 4.2.1.33). Catalysed by 3-isopropylmalate/(R)-2-methylmalate dehydratase large subunit: EsVE80_20430; 3-isopropylmalate/(R)-2-methylmalate dehydratase small subunit: leuD.
3. (2R,3S)-3-Isopropylmalate => 4-Methyl-2-oxopentanoate. (2R,3S)-3-Isopropylmalate + NAD+ <=> (2S)-2-Isopropyl-3-oxosuccinate + NADH + H+ (R04426, EC 1.1.1.85). Catalysed by 3-isopropylmalate dehydrogenase: leuB (EsVE80_20450). Then: 4-Methyl-2-oxopentanoate + CO2 <=> (2S)-2-Isopropyl-3-oxosuccinate (R01652). Non-enzymatic.

## Pyruvate oxidation, pyruvate => acetyl-CoA (module M00307, complete in this genome)
1. Pyruvate + Thiamin diphosphate => 2-(alpha-Hydroxyethyl)thiamine diphosphate. Pyruvate + Thiamin diphosphate <=> 2-(alpha-Hydroxyethyl)thiamine diphosphate + CO2 (R00014, EC 1.2.4.1, 2.2.1.6). Catalysed by pyruvate dehydrogenase E1 component subunit alpha: pdhA (EsVE80_15050); pyruvate dehydrogenase E1 component subunit beta: pdhB (EsVE80_15040); acetolactate synthase I/II/III large subunit: ilvB, EsVE80_13150; acetolactate synthase I/III small subunit: ilvH.
2. 2-(alpha-Hydroxyethyl)thiamine diphosphate + Enzyme N6-(lipoyl)lysine <=> [Dihydrolipoyllysine-residue acetyltransferase] S-acetyldihydrolipoyllysine + Thiamin diphosphate (R03270, EC 1.2.4.1). Catalysed by pyruvate dehydrogenase E1 component subunit alpha: pdhA; pyruvate dehydrogenase E1 component subunit beta: pdhB.
3. [Dihydrolipoyllysine-residue acetyltransferase] S-acetyldihydrolipoyllysine => Acetyl-CoA + Enzyme N6-(dihydrolipoyl)lysine. Acetyl-CoA + Enzyme N6-(dihydrolipoyl)lysine <=> CoA + [Dihydrolipoyllysine-residue acetyltransferase] S-acetyldihydrolipoyllysine (R02569, EC 2.3.1.12). Catalysed by pyruvate dehydrogenase E2 component (dihydrolipoyllysine-residue acetyltransferase): aceF (EsVE80_15030).
Alternative to steps 1-3: Pyruvate => Acetyl-CoA. Pyruvate + CoA + NAD+ <=> Acetyl-CoA + CO2 + NADH + H+ (R00209, EC 1.2.1.104). Catalysed by pyruvate dehydrogenase E1 component subunit alpha: pdhA; pyruvate dehydrogenase E1 component subunit beta: pdhB; dihydrolipoyl dehydrogenase: lpdA (EsVE80_15020); pyruvate dehydrogenase E2 component (dihydrolipoyllysine-residue acetyltransferase): aceF. Alternatively: 2 Reduced ferredoxin + Acetyl-CoA + CO2 + 2 H+ <=> 2 Oxidized ferredoxin + Pyruvate + CoA (R01196, EC 1.2.7.1). Catalysed by pyruvate-ferredoxin/flavodoxin oxidoreductase: EsVE80_11610. Alternatively: Pyruvate + CoA + Oxidized flavodoxin <=> Acetyl-CoA + CO2 + Reduced flavodoxin (R10866, EC 1.2.8.1). Catalysed by pyruvate-ferredoxin/flavodoxin oxidoreductase: EsVE80_11610.
4. Enzyme N6-(dihydrolipoyl)lysine => Enzyme N6-(lipoyl)lysine. Enzyme N6-(dihydrolipoyl)lysine + NAD+ <=> Enzyme N6-(lipoyl)lysine + NADH + H+ (R07618, EC 1.8.1.4). Catalysed by dihydrolipoyl dehydrogenase: lpdA.

## Isoleucine biosynthesis, pyruvate => 2-oxobutanoate (module M00535, partly present)
1. Pyruvate => (R)-2-Methylmalate. Reaction R07399. No gene is listed for this step.
2. (R)-2-Methylmalate => 2-Methylmaleate. (R)-2-Methylmalate <=> 2-Methylmaleate + H2O (R03896, EC 4.2.1.35). Catalysed by 3-isopropylmalate/(R)-2-methylmalate dehydratase large subunit: EsVE80_20430; 3-isopropylmalate/(R)-2-methylmalate dehydratase small subunit: leuD.
3. 2-Methylmaleate => D-erythro-3-Methylmalate. 2-Methylmaleate + H2O <=> D-erythro-3-Methylmalate (R03898, EC 4.2.1.35). Catalysed by 3-isopropylmalate/(R)-2-methylmalate dehydratase large subunit: EsVE80_20430; 3-isopropylmalate/(R)-2-methylmalate dehydratase small subunit: leuD.
4. D-erythro-3-Methylmalate => 2-Oxobutanoate. 2-Oxobutanoate + CO2 + NADH + H+ <=> D-erythro-3-Methylmalate + NAD+ (R00994, EC 1.1.1.85). Catalysed by 3-isopropylmalate dehydrogenase: leuB.

## Further reactions
L-Aspartate => 4-Phospho-L-aspartate. ATP + L-Aspartate <=> ADP + 4-Phospho-L-aspartate (R00480, EC 2.7.2.4). Catalysed by aspartate kinase: EsVE80_06010.
4-Phospho-L-aspartate => L-Aspartate 4-semialdehyde. L-Aspartate 4-semialdehyde + Orthophosphate + NADP+ <=> 4-Phospho-L-aspartate + NADPH + H+ (R02291, EC 1.2.1.11). Catalysed by aspartate-semialdehyde dehydrogenase: asd (EsVE80_05440).
2-Oxoglutarate <=> L-Glutamate. L-Alanine + 2-Oxoglutarate <=> Pyruvate + L-Glutamate (R00258, EC 2.6.1.2). Catalysed by alanine-synthesizing transaminase: aspC2 (EsVE80_15410).
2-Oxoglutarate => Succinyl-CoA. 2-Oxoglutarate + CoA + NAD+ <=> Succinyl-CoA + CO2 + NADH + H+ (R08549, EC 1.2.1.105). Catalysed by dihydrolipoyl dehydrogenase: lpdA.
2-Oxoadipate => Glutaryl-CoA. 2-Oxoadipate + CoA + NAD+ <=> Glutaryl-CoA + CO2 + NADH + H+ (R01933, EC 1.2.1.-). Catalysed by dihydrolipoyl dehydrogenase: lpdA.
(S)-2-Acetolactate => (R)-Acetoin. (S)-2-Acetolactate <=> (R)-Acetoin + CO2 (R02948, EC 4.1.1.5). Catalysed by acetolactate decarboxylase: budA (EsVE80_13140).
3-Methyl-2-oxobutanoic acid => 2-Methylpropanoyl-CoA. 3-Methyl-2-oxobutanoic acid + CoA + NAD+ <=> 2-Methylpropanoyl-CoA + CO2 + NADH + H+ (R01210, EC 1.2.1.25). Catalysed by dihydrolipoyl dehydrogenase: lpdA.
2-Oxobutanoate <=> (S)-2-Aminobutanoate. (S)-2-Aminobutanoate + 2-Oxoglutarate <=> 2-Oxobutanoate + L-Glutamate (R10991, EC 2.6.1.42). Catalysed by branched-chain amino acid aminotransferase: ilvE.
(S)-3-Methyl-2-oxopentanoic acid => (S)-2-Methylbutanoyl-CoA. (S)-3-Methyl-2-oxopentanoic acid + CoA + NAD+ <=> (S)-2-Methylbutanoyl-CoA + CO2 + NADH + H+ (R03171, EC 1.2.1.25). Catalysed by dihydrolipoyl dehydrogenase: lpdA.
alpha-Isopropylmalate => (2R,3S)-3-Isopropylmalate. (2R,3S)-3-Isopropylmalate <=> alpha-Isopropylmalate (R10170, EC 4.2.1.33). Catalysed by 3-isopropylmalate/(R)-2-methylmalate dehydratase large subunit: EsVE80_20430; 3-isopropylmalate/(R)-2-methylmalate dehydratase small subunit: leuD.
(2R,3S)-3-Isopropylmalate => 4-Methyl-2-oxopentanoate. (2R,3S)-3-Isopropylmalate + NAD+ <=> 4-Methyl-2-oxopentanoate + CO2 + NADH + H+ (R10052, EC 1.1.1.85). Catalysed by 3-isopropylmalate dehydrogenase: leuB.
4-Methyl-2-oxopentanoate <=> L-Leucine. L-Leucine + 2-Oxoglutarate <=> 4-Methyl-2-oxopentanoate + L-Glutamate (R01090, EC 2.6.1.42). Catalysed by branched-chain amino acid aminotransferase: ilvE.
4-Methyl-2-oxopentanoate => 3-Methylbutanoyl-CoA. 4-Methyl-2-oxopentanoate + CoA + NAD+ <=> 3-Methylbutanoyl-CoA + CO2 + NADH + H+ (R01651, EC 1.2.1.25). Catalysed by dihydrolipoyl dehydrogenase: lpdA.
2-(2'-Methylthio)ethylmalic acid <=> 3-(2'-Methylthio)ethylmalic acid (R08620, EC 4.2.1.170). Catalysed by 3-isopropylmalate/(R)-2-methylmalate dehydratase large subunit: EsVE80_20430.
Links 2-Oxo-5-methylthiopentanoic acid and Homomethionine. 2-Oxo-5-methylthiopentanoic acid + L-Amino acid <=> Homomethionine + 2-Oxo acid (R08622, EC 2.6.1.-). Catalysed by branched-chain amino acid aminotransferase: ilvE.
2-(3'-Methylthio)propylmalic acid <=> 3-(3'-Methylthio)propylmalic acid (R08624, EC 4.2.1.170). Catalysed by 3-isopropylmalate/(R)-2-methylmalate dehydratase large subunit: EsVE80_20430.
Links 2-Oxo-6-methylthiohexanoic acid and Dihomomethionine. 2-Oxo-6-methylthiohexanoic acid + L-Amino acid <=> Dihomomethionine + 2-Oxo acid (R08626, EC 2.6.1.-). Catalysed by branched-chain amino acid aminotransferase: ilvE.
2-(4'-Methylthio)butylmalic acid <=> 3-(4'-Methylthio)butylmalic acid (R08628, EC 4.2.1.170). Catalysed by 3-isopropylmalate/(R)-2-methylmalate dehydratase large subunit: EsVE80_20430.
2-(5'-Methylthio)pentylmalic acid <=> 3-(5'-Methylthio)pentylmalic acid (R08634, EC 4.2.1.170). Catalysed by 3-isopropylmalate/(R)-2-methylmalate dehydratase large subunit: EsVE80_20430.
2-(6'-Methylthio)hexylmalic acid <=> 3-(6'-Methylthio)hexylmalic acid (R08641, EC 4.2.1.170). Catalysed by 3-isopropylmalate/(R)-2-methylmalate dehydratase large subunit: EsVE80_20430.
2-(7'-Methylthio)heptylmalic acid <=> 3-(7'-Methylthio)heptylmalic acid (R08645, EC 4.2.1.170). Catalysed by 3-isopropylmalate/(R)-2-methylmalate dehydratase large subunit: EsVE80_20430.

## Modules complete in this genome
Valine/isoleucine biosynthesis, pyruvate => valine / 2-oxobutanoate => isoleucine (M00019)
Leucine biosynthesis, 2-oxoisovalerate => 2-oxoisocaproate (M00432)
Pyruvate oxidation, pyruvate => acetyl-CoA (M00307)
